# Cardiolipin Biosynthesis CL(10:0/15:0/21:0/a-21:0) (SMP0177933)

Organism: Homo sapiens
Category: Metabolic

## Summary
Cardiolipin (CL) is an important component of the inner mitochondrial membrane where it constitutes about 20% of the total lipid composition. It is essential for the optimal function of numerous enzymes that are involved in mitochondrial energy metabolism (Wikipedia). Cardiolipin biosynthesis occurs mainly in the mitochondria, but there also exists an alternative synthesis route for CDP-diacylglycerol that takes place in the endoplasmic reticulum. This second route may supplement this pathway. All membrane-localized enzymes are coloured dark green in the image. First, dihydroxyacetone phosphate (or glycerone phosphate) from glycolysis is used by the cytosolic enzyme glycerol-3-phosphate dehydrogenase [NAD(+)] to synthesize sn-glycerol 3-phosphate. Second, the mitochondrial outer membrane enzyme glycerol-3-phosphate acyltransferase esterifies an acyl-group to the sn-1 position of sn-glycerol 3-phosphate to form 1-acyl-sn-glycerol 3-phosphate (lysophosphatidic acid or LPA). Third, the enzyme 1-acyl-sn-glycerol-3-phosphate acyltransferase converts LPA into phosphatidic acid (PA or 1,2-diacyl-sn-glycerol 3-phosphate) by esterifying an acyl-group to the sn-2 position of the glycerol backbone. PA is then transferred to the inner mitochondrial membrane to continue cardiolipin synthesis. Fourth, magnesium-dependent phosphatidate cytidylyltransferase catalyzes the conversion of PA into CDP-diacylglycerol. Fifth, CDP-diacylglycerol--glycerol-3-phosphate 3-phosphatidyltransferase synthesizes phosphatidylglycerophosphate (PGP). Sixth, phosphatidylglycerophosphatase and protein-tyrosine phosphatase dephosphorylates PGP to form phosphatidylglycerol (PG). Last, cardiolipin synthase catalyzes the synthesis of cardiolipin by transferring a phosphatidyl group from a second CDP-diacylglycerol to PG. It requires a divalent metal cation cofactor.

## References
PMID 16678169, PMID 21173190, PMID 22409430, PMID 18238778, PMID 16460752, PMID 24549054, PMID 7772607, PMID 14702039, PMID 17974005